Phenylalanine, tyrosine and tryptophan biosynthesis in Yarrowia lipolytica
Subsystem of Genome-scale model of Yarrowia lipolytica W29 (yhong075-sketch/iyali26_gem), a genome-scale metabolic model of Yarrowia lipolytica. It holds 26 reactions and 20 genes.

- H2O + D-erythrose 4-phosphate + phosphoenolpyruvate → 7-phospho-2-dehydro-3-deoxy-D-arabino-heptonic acid + phosphate + 3 H+_p+1 in the mitochondria. 2-deoxy-D-arabino-heptulosonate 7-phosphate synthetase (EC 2.5.1.54), encoded by YALI1_B26153g [YALI1B26153g] or YALI1_C09308g [YALI1C09308g]. Closed in the default model.
- H2O + D-erythrose 4-phosphate + phosphoenolpyruvate → phosphate + 7-phospho-2-dehydro-3-deoxy-D-arabino-heptonic acid + 3 H+_p+1 in the cytoplasm. 3-deoxy-D-arabino-heptulosonate 7-phosphate synthetase (EC 2.5.1.54), encoded by YALI1_B26153g [YALI1B26153g] or YALI1_B29243g [YALI1B29243g] or YALI1_C09308g [YALI1C09308g].
- 7-phospho-2-dehydro-3-deoxy-D-arabino-heptonic acid + 3 H+_p+1 → phosphate + 3-dehydroquinate in the cytoplasm. 3-dehydroquinate synthase (EC 4.2.3.4), encoded by COBRAProtein41 [YALI1F16984g].
- 3-dehydroquinate → H2O + 3-dehydroshikimate in the cytoplasm. 3-dehydroquinate dehydratase (EC 4.2.1.10, 1.1.1.25, 2.5.1.19, 2.7.1.71, 4.2.3.4), encoded by COBRAProtein41 [YALI1F16984g].
- H+_p+1 + NADPH + 3-dehydroshikimate → NADP(+)_C21H28N7O17P3 + shikimate in the cytoplasm. shikimate dehydrogenase (EC 1.1.1.25), encoded by COBRAProtein41 [YALI1F16984g].
- NADP(+)_C21H28N7O17P3 + prephenate → NADPH + CO2 + 3-(4-hydroxyphenyl)pyruvate + H+_p+1 in the cytoplasm. prephenate dehydrogenase (NADP) (EC 1.3.1.13, 1.3.1.78), encoded by YALI1_F23441g [YALI1F23441g] or YALI1_E11370g [YALI1E11370g].
- PRPP + anthranilate + 2 H+_p+1 → diphosphate + N-(5-phospho-beta-D-ribosyl)anthranilate in the cytoplasm. anthranilate phosphoribosyltransferase (EC 2.4.2.18), encoded by YALI1_D35787g [YALI1D35787g].
- N-(5-phospho-beta-D-ribosyl)anthranilate + 3 H+_p+1 → 1-(2-carboxyphenylamino)-1-deoxy-D-ribulose 5-phosphate in the cytoplasm. phosphoribosylanthranilate isomerase (EC 5.3.1.24), encoded by YALI1_B10130g [YALI1B10130g].
- 1-(2-carboxyphenylamino)-1-deoxy-D-ribulose 5-phosphate → 2 H+_p+1 + H2O + CO2 + 1-C-(indol-3-yl)glycerol 3-phosphate in the cytoplasm. indole-3-glycerol-phosphate synthase (EC 4.1.1.48, 4.1.3.27), encoded by YALI1_D13963g [YALI1D13963g].
- 5-O-(1-carboxyvinyl)-3-phosphoshikimic acid + 4 H+_p+1 → phosphate + chorismate in the cytoplasm. chorismate synthase (EC 4.2.3.5), encoded by YALI1_D22237g [YALI1D22237g].
- chorismate + L-glutamine → pyruvate + L-glutamate + anthranilate in the cytoplasm. anthranilate synthase (EC 4.1.3.27, 4.1.1.48), encoded by YALI1_E17754g [YALI1E17754g] and YALI1_D13963g [YALI1D13963g].
- pyruvate + L-phenylalanine ⇌ L-alanine + keto-phenylpyruvate + H+_p+1 in the cytoplasm. phenylalanine transaminase (EC 2.6.1.1, 2.6.1.5, 2.6.1.57, 2.6.1.9), encoded by YALI1_C06681g [YALI1C06681g].
- 2-oxoglutarate + L-phenylalanine ⇌ L-glutamate + keto-phenylpyruvate + H+_p+1 in the cytoplasm. phenylalanine transaminase (EC 2.6.1.5, 2.6.1.57), encoded by YALI1_E24922g [YALI1E24922g].
- H2O + 4-fumaryl-acetoacetate + H+_p+1 → fumarate + acetoacetate in the cytoplasm. fumarylacetoacetase (EC 3.7.1.2), encoded by COBRAProtein978 [YALI1D36215g].
- L-glutamate + 3-(4-hydroxyphenyl)pyruvate ⇌ 2-oxoglutarate + L-tyrosine in the cytoplasm. tyrosine transaminase (EC 2.6.1.5, 2.6.1.57), encoded by YALI1_E24922g [YALI1E24922g].
- L-alanine + 3-(4-hydroxyphenyl)pyruvate ⇌ pyruvate + L-tyrosine in the cytoplasm. tyrosine transaminase (EC 2.6.1.12, 2.6.1.58), encoded by YALI1_C06681g [YALI1C06681g].
- L-tryptophan + keto-phenylpyruvate → L-phenylalanine + indole-3-pyruvate in the cytoplasm. tryptophan transaminase (EC 2.6.1.27), encoded by YALI1_C06681g [YALI1C06681g].
- chorismate → prephenate in the cytoplasm. chorismate mutase (EC 5.4.99.5), encoded by YALI1_E20751g [YALI1E20751g].
- prephenate → H+_p+1 + H2O + CO2 + keto-phenylpyruvate in the cytoplasm. prephenate dehydratase (EC 4.2.1.51), encoded by YALI1_B22549g [YALI1B22549g].
- L-serine + 1-C-(indol-3-yl)glycerol 3-phosphate → H2O + glyceraldehyde 3-phosphate + L-tryptophan in the cytoplasm. tryptophan synthase (indoleglycerol phosphate) (EC 4.2.1.20), encoded by YALI1_F32232g [YALI1F32232g].
- oxygen + 3-(4-hydroxyphenyl)pyruvate → CO2 + homogentisate + H+_p+1 in the cytoplasm. 4-hydroxyphenylpyruvate dioxygenase (EC 1.13.11.27), encoded by COBRAProtein977 [YALI1B28454g].
- oxygen + homogentisate → H+_p+1 + 4-maleyl-acetoacetate in the cytoplasm. homogentisate 1,2-dioxygenase (EC 1.13.11.5), no gene assigned.
- 4-maleyl-acetoacetate ⇌ 4-fumaryl-acetoacetate in the cytoplasm. maleylacetoacetate isomerase (EC 5.2.1.2), no gene assigned.
- ATP + shikimate → 3 H+_p+1 + 3-phosphoshikimic acid + ADP in the cytoplasm. shikimate kinase (EC 2.7.1.71), encoded by COBRAProtein41 [YALI1F16984g].
- phosphoenolpyruvate + 3-phosphoshikimic acid → phosphate + 5-O-(1-carboxyvinyl)-3-phosphoshikimic acid + H+_p+1 in the cytoplasm. 3-phosphoshikimate 1-carboxyvinyltransferase (EC 2.5.1.19), encoded by COBRAProtein41 [YALI1F16984g].
- L-glutamate + 3-(4-hydroxyphenyl)pyruvate → 2-oxoglutarate + L-tyrosine in the peroxisome. tyrosine transaminase (EC 2.6.1.5, 2.6.1.1), encoded by YALI1_B03198g [YALI1B03198g] or YALI1_F36966g [YALI1F36966g].